Alanine and aspartate metabolism in Acinetobacter baumannii OIFC110
Subsystem of AGORA2 Acinetobacter baumannii OIFC110, a genome-scale metabolic model of Acinetobacter baumannii OIFC110, version 2.01. It holds 10 reactions and 18 genes.

reaction | equation | compartment | EC | gene rule | PMID
ALAR: Alanine Racemase | L-alanine ⇌ D-alanine | cytosol | 5.1.1.1 | 903910.3.2240.peg or 903910.3.3147.peg | -
ALAALA: D-alanine--D-alanine ligase (EC 6.3.2.4) | 2 D-alanine + ATP → ADP + D-Alanyl-D-alanine + H+ + phosphate | cytosol | 6.3.2.4 | - | -
DAAD: D-Amino acid dehydrogenase | D-alanine + FAD + H2O → FADH2 + Ammonium + Pyruvate | cytosol | 1.4.99.1 | ACIN5110_RS15510 or ACIN5110_RS20975 | -
L_ALAOPAT: ala-L[c]:3-oxopropanoate aminotransferase | 2-methyl-3-oxopropanoate + L-alanine ⇌ (S)-3-aminoisobutyric acid + Pyruvate | cytosol | 2.6.1.18 | ACIN5110_RS19845 | -
ARGSL: Argininosuccinate Lyase | N(omega)-(L-Arginino)succinate ⇌ L-arginine + Fumarate | cytosol | 4.3.2.1 | 903910.3.1369_26.peg or 903910.3.2893_25.peg | -
ARGSS: Argininosuccinate Synthase | L-aspartate + ATP + L-citrulline → AMP + N(omega)-(L-Arginino)succinate + H+ + Diphosphate | cytosol | 6.3.4.5 | 903910.3.447_23.peg | -
ASNS1: Asparagine Synthase (Glutamine-Hydrolysing) | L-aspartate + ATP + L-glutamine + H2O → AMP + L-asparagine + L-glutamate + H+ + Diphosphate | cytosol | 6.3.5.4 | - | -
r0127: L-Asparagine Amidohydrolase / Cyanoamino Acid Metabolism / Nitrogen Metabolism Ec:3.5.1.1 Ec:3.5.1.38 | L-asparagine + H2O → L-aspartate + Ammonium | cytosol | 3.5.1.38 | 903910.3.1140_16.peg or 903910.3.928_15.peg | -
ASPT: L-aspartase | L-aspartate → Fumarate + Ammonium | cytosol | 4.3.1.1 | ACIN5110_RS07760 | -
ASPTA: Aspartate Transaminase | 2-Oxoglutarate + L-aspartate ⇌ L-glutamate + Oxaloacetate | cytosol | 2.6.1.1 | 903910.3.1328.peg or 903910.3.1486.peg or 903910.3.1502.peg or 903910.3.1946.peg or 903910.3.2014.peg or 903910.3.3029.peg or 903910.3.3313.peg | -